mannitol cycle in an organism or community that the file does not name
Subsystem of L_lactis_3A (DriesClose/Validation-PaRMMoSaHN), a genome-scale metabolic model of an organism or community that the file does not name. It holds 5 reactions and 3 genes.

reaction | equation | compartment | EC | gene rule | PMID
D-Mannitol-1-phosphate:NAD+ 5-oxidoreductase | NAD + D-mannitol-1-phosphate <=> H+ + NADH + D-fructose-6-phosphate | cytosol | 1.1.1.17 | EABAIN_00165 | -
ATP:D-fructose 6-phosphotransferase | ATP + D-Fructose => H+ + ADP + D-fructose-6-phosphate | cytosol | 2.7.1.4 | EABAIN_03525 or EABAIN_07665 | -
ATP:D-fructose 6-phosphotransferase | ATP + D-Fructose => H+ + ADP + 6-O-phosphonato-beta-D-fructofuranose | cytosol | 2.7.1.4 | EABAIN_03525 or EABAIN_07665 | -
D-Mannitol-1-phosphate:NAD+ 5-oxidoreductase | NAD + D-mannitol-1-phosphate <=> H+ + NADH + 6-O-phosphonato-beta-D-fructofuranose | cytosol | 1.1.1.17 | EABAIN_00165 | -
ATP:D-fructose 6-phosphotransferase | ATP + FRUCTOSE => H+ + ADP + 6-O-phosphonato-beta-D-fructofuranose | cytosol | 2.7.1.4 | EABAIN_03525 or EABAIN_07665 | -